One subsystem of FSW8-bin-1 (celawson87/reverseEcology), a genome-scale metabolic model of an organism or community that the file does not name: 9 reactions and 8 genes.
The model file names no subsystems; reactions are grouped by the subsystem or pathway that their identifiers have in BiGG, VMH, KEGG or MetaCyc, so a group may be only a fragment of its pathway.

1. D-erythrose 4-phosphate:NAD+ oxidoreductase, EC 1.2.1.72
   H2O + NAD + D-Erythrose4-phosphate → NADH + 2 H+ + 4-Phosphoerythronate  (cytosol)
   Genes: FSW8-bin-1_CDS_1573

2. ATP:pyridoxal 5'-phosphotransferase, EC 2.7.1.35
   ATP + Pyridoxal ⇌ ADP + Pyridoxal phosphate + H+  (cytosol)
   Genes: FSW8-bin-1_CDS_1671

3. O-Phospho-4-hydroxy-L-threonine phospho-lyase (adding water), EC 4.2.3.1
   H2O + 4-(Phosphonooxy)-threonine → Phosphate + 4-Hydroxy-L-threonine  (cytosol)
   Genes: FSW8-bin-1_CDS_1976 or FSW8-bin-1_CDS_2108

4. ATP pyridoxine 5 phosphotransferase, EC 2.7.1.-, 2.7.1.35
   ATP + Pyridoxol ⇌ ADP + H+ + Pyridoxine phosphate  (cytosol)
   Genes: FSW8-bin-1_CDS_1671

5. Pyridoxine 5-phosphate:oxygen oxidoreductase (deaminating), EC 1.4.3.5
   O2 + Pyridoxine phosphate → Pyridoxal phosphate + H2O2  (cytosol)
   Genes: FSW8-bin-1_CDS_2394

6. ATP:pyridoxal 5'-phosphotransferase, EC 2.7.1.35
   ATP + PM ⇌ ADP + H+ + Pyridoxamine phosphate  (cytosol)
   Genes: FSW8-bin-1_CDS_1671

7. Pyridoxamine-5'-phosphate:oxygen oxidoreductase (deaminating), EC 1.4.3.5
   H2O + O2 + Pyridoxamine phosphate → NH3 + Pyridoxal phosphate + H2O2  (cytosol)
   Genes: FSW8-bin-1_CDS_2394

8. Pyridoxal 5 phosphate synthase
   L-Glutamine + Glyceraldehyde3-phosphate + D-Ribulose5-phosphate → 3 H2O + Phosphate + Pyridoxal phosphate + L-Glutamate + H+  (cytosol)
   Genes: FSW8-bin-1_CDS_1624 or FSW8-bin-1_CDS_1625

9. O-Phospho-4-hydroxy-L-threonine:2-oxoglutarate aminotransferase, EC 2.6.1.52
   2-Oxoglutarate + 4-(Phosphonooxy)-threonine ⇌ L-Glutamate + 2-Oxo-3-hydroxy-4-phosphobutanoate  (cytosol)
   Genes: FSW8-bin-1_CDS_2612

Subsystem: Vitamin B6 metabolism